Amino sugar and nucleotide sugar metabolism in an organism or community that the file does not name
Subsystem of 1496.2126.PATRIC.KEGGprot.bhi (csbl/cdifficile_diet_interactions), a genome-scale metabolic model of an organism or community that the file does not name. It holds 17 reactions and 25 genes.
The model file names no subsystems; reactions are grouped by the subsystem or pathway that their identifiers have in BiGG, VMH, KEGG or MetaCyc, so a group may be only a fragment of its pathway.
Gene identifiers with a prefix, such as cdf:CD630_31030, appear to be sequence matches in KEGG and can belong to other species.

1. Protein-N(pai)-phosphohistidine:sugar N(pai)-phosphotransferase (rxn15746_c), EC 2.7.1.69
   N-Acetylmuramate + Protein N-pros-phosphohistidine ⇌ 2-acetamido-3-O-[(1R)-1-carboxylatoethyl]-2-deoxy-6-O-phosphonato-beta-D-glucopyranose + Protein histidine  (cytosol)
   Genes: cdf:CD630_31030 or cdc:CD196_2357 or cdf:CD630_30270 or pdc:CDIF630_03341

2. Protein-N(pai)-phosphohistidine:sugar N(pai)-phosphotransferase (rxn15535_c), EC 2.7.1.69
   N-Acetyl-beta-D-glucosamine + Protein N-pros-phosphohistidine ⇌ N-Acetyl-D-glucosamine 6-phosphate + Protein histidine  (cytosol)
   Genes: cdc:CD196_2881

3. N-Acetyl-D-glucosamine-6-phosphate amidohydrolase (rxn01484_c), EC 3.5.1.25
   N-Acetyl-D-glucosamine 6-phosphate + H2O ⇌ D-Glucosamine phosphate + Acetate  (cytosol)
   Genes: tto:Thethe_02000 or cdf:CD630_34530 or mrub:DEO27_009135 or cdc:CD196_0886

4. Atp:D-Glucosamine 6-Phosphotransferase (rxn31936_c), EC 2.7.1.1, 2.7.1.8
   GLUM + ATP ⇌ ADP + H+ + D-Glucosamine phosphate  (cytosol)
   Genes: palb:EJC50_28960 or soh:D1869_12900

5. D-Glucosamine-6-Phosphate Aminohydrolase (Ketol Isomerizing) (rxn15061_c), EC 3.5.99.6
   H2O + D-Glucosamine phosphate ⇌ NH3 + 6-O-phosphonato-beta-D-fructofuranose  (cytosol)
   Genes: cdf:CD630_10110

6. Phosphoglucosamine Mutase (rxn32450_c), EC 5.4.2.10
   D-Glucosamine phosphate ⇌ D-Glucosamine1-phosphate  (cytosol)
   Genes: cdf:CD630_01190

7. Glucosamine-1-Phosphate N-Acetyltransferase (rxn30020_c), EC 2.3.1.157
   D-Glucosamine1-phosphate + Acetyl-CoA → CoA + H+ + N-Acetyl-D-glucosamine1-phosphate  (cytosol)
   Genes: cdf:CD630_35150

8. Udp-N-Acetylglucosamine Diphosphorylase (rxn30068_c), EC 2.7.7.23
   N-Acetyl-D-glucosamine1-phosphate + UTP ⇌ PPi + UDP-N-acetylglucosamine  (cytosol)
   Genes: cdf:CD630_35150

9. Phosphoenolpyruvate:Udp-N-Acetyl-D-Glucosamine 1-Carboxyvinyl-Transferase (rxn00461_c), EC 2.5.1.7
   UDP-N-acetylglucosamine + Phosphoenolpyruvate → UDP-N-acetylglucosamine enolpyruvate + Phosphate  (cytosol)
   Genes: sox:TM7x_02965 or pdc:CDIF630_00239

10. UDP-N-acetylmuramate:NADP+ oxidoreductase (rxn02285_c), EC 1.1.1.158, 1.3.1.98
   NADP + UDP-MurNAc ⇌ NADPH + H+ + UDP-N-acetylglucosamine enolpyruvate  (cytosol)
   Genes: cdf:CD630_34020

11. UDP-N-acetylmuramate:NADP+ oxidoreductase (rxn02284_c), EC 1.1.1.158, 1.3.1.98
   UDP-MurNAc + NAD ⇌ NADH + H+ + UDP-N-acetylglucosamine enolpyruvate  (cytosol)
   Genes: cdf:CD630_34020

12. UDP-N-acetyl-D-glucosamine 2-epimerase (rxn00297_c), EC 5.1.3.14
   UDP-N-acetylglucosamine ⇌ UDP-N-acetyl-D-mannosamine  (cytosol)
   Genes: cdf:CD630_10330

13. Udp-N-Acetylglucosamine Hydro-Lyase (Inverting; Udp-2-Acetamido-2,6-Dideoxy-Beta-L-Arabino-Hexos-4-Ulose-Forming) (rxn16543_c), EC 4.2.1.115
   UDP-N-acetylglucosamine → UDP-2-acetamido-2,6-dideoxy-beta-L-arabino-4-hexulose + H2O  (cytosol)
   Genes: gah:GAH_01467

14. N-Acetyl-D-glucosamine 6-phosphate 2-epimerase (rxn01506_c), EC 5.1.3.9
   N-Acetyl-D-glucosamine 6-phosphate ⇌ N-Acetylmannosamine 6-phosphate  (cytosol)
   Genes: len:LEP3755_23670 or cdf:CD630_22410 or noe:CLI64_15455

15. N-Acetylmuramate 6-Phosphate Hydro-Lyase (N-Acetyl-D-Glucosamine 6-Phosphate Forming) (rxn15745_c), EC 4.2.1.126
   2-acetamido-3-O-[(1R)-1-carboxylatoethyl]-2-deoxy-6-O-phosphonato-beta-D-glucopyranose + H2O ⇌ D-Lactate + N-Acetyl-D-glucosamine 6-phosphate  (cytosol)
   Genes: cdf:CD630_30460

16. N-Acetylneuraminate pyruvate-lyase (N-acetyl-D-mannosamine-forming) (rxn15267_c), EC 4.1.3.3
   5-acetamido-3,5-dideoxy-D-glycero-beta-D-galacto-non-2-ulopyranosonate ⇌ N-Acetyl-D-mannosamine + Pyruvate  (cytosol)
   Genes: cdf:CD630_22400

17. chitobiose N-acetylglucosaminohydrolase (rxn15005_c), EC 3.2.1.52
   Chitobiose + H2O ⇌ 2 N-Acetyl-beta-D-glucosamine  (cytosol)
   Genes: abra:BN85314460